# Metabolic pathways - Yersinia mollaretii (part 5 of 9)
KEGG pathway ymo01100
Organism: Yersinia mollaretii (Prokaryotes > Bacteria > Enterobacteria > Yersinia)
Genes are placed on KEGG's reference pathway by orthology. The organism may not use every step.

[Arginine biosynthesis, ornithine => arginine (module M00844, complete in this genome)]
1. Carbamoyl phosphate + L-Ornithine <=> L-Citrulline. Carbamoyl phosphate + L-Ornithine <=> Orthophosphate + L-Citrulline (R01398, EC 2.1.3.3). Catalysed by ornithine carbamoyltransferase: argF (HRD69_08255).
2. L-Citrulline + L-Aspartate <=> N-(L-Arginino)succinate. ATP + L-Citrulline + L-Aspartate <=> AMP + Diphosphate + N-(L-Arginino)succinate (R01954, EC 6.3.4.5). Catalysed by argininosuccinate synthase: argG (HRD69_13305).
3. N-(L-Arginino)succinate <=> L-Arginine + Fumarate. N-(L-Arginino)succinate <=> Fumarate + L-Arginine (R01086, EC 4.3.2.1). Catalysed by argininosuccinate lyase: argH (HRD69_04730).

[GDP-Man biosynthesis, Fru-6P => GDP-Man (module M01000, complete in this genome)]
1. D-Fructose 6-phosphate <=> D-Mannose 6-phosphate. D-Mannose 6-phosphate <=> D-Fructose 6-phosphate (R00772, EC 5.3.1.8). Catalysed by mannose-6-phosphate isomerase: manA (HRD69_15585).
2. D-Mannose 6-phosphate <=> D-Mannose 1-phosphate (R01818, EC 5.4.2.8). Catalysed by phosphomannomutase: cpsG (HRD69_10930).
3. D-Mannose 1-phosphate <=> GDP-mannose. GTP + D-Mannose 1-phosphate <=> Diphosphate + GDP-mannose (R00885, EC 2.7.7.13). Catalysed by mannose-1-phosphate guanylyltransferase: HRD69_10920.

[Cysteine biosynthesis, serine => cysteine (module M00021, complete in this genome)]
1. L-Serine <=> O-Acetyl-L-serine. L-Serine + Acetyl-CoA <=> O-Acetyl-L-serine + CoA (R00586, EC 2.3.1.30). Catalysed by serine O-acetyltransferase: cysE (HRD69_04905).
2. O-Acetyl-L-serine + Hydrogen sulfide <=> L-Cysteine. O-Acetyl-L-serine + Hydrogen sulfide <=> L-Cysteine + Acetate (R00897, EC 2.5.1.47). Catalysed by cysteine synthase: HRD69_10675, cysK (HRD69_19145).

[Cysteine biosynthesis, homocysteine + serine => cysteine (module M00338, complete in this genome)]
1. L-Serine + L-Homocysteine <=> L-Cystathionine. L-Serine + L-Homocysteine <=> L-Cystathionine + H2O (R01290, EC 4.2.1.22). Catalysed by cystathionine beta-synthase: HRD69_18280.
2. L-Cystathionine <=> L-Cysteine. L-Cystathionine + H2O <=> L-Cysteine + Ammonia + 2-Oxobutanoate (R01001, EC 4.4.1.1). Catalysed by cystathionine gamma-lyase: HRD69_18285.

[Glutathione biosynthesis, glutamate => glutathione (module M00118, complete in this genome)]
1. L-Glutamate <=> gamma-L-Glutamyl-L-cysteine. ATP + L-Glutamate + L-Cysteine <=> ADP + Orthophosphate + gamma-L-Glutamyl-L-cysteine (R00894, EC 6.3.2.2). Catalysed by glutamate---cysteine ligase: gshA (HRD69_10015).
2. gamma-L-Glutamyl-L-cysteine <=> Glutathione. ATP + gamma-L-Glutamyl-L-cysteine + Glycine <=> ADP + Orthophosphate + Glutathione (R00497, EC 6.3.2.3). Catalysed by glutathione synthase: gshB (HRD69_00960).

[Phosphate acetyltransferase-acetate kinase pathway, acetyl-CoA => acetate (module M00579, complete in this genome)]
1. Acetyl-CoA <=> Acetyl phosphate. Acetyl-CoA + Orthophosphate <=> CoA + Acetyl phosphate (R00230, EC 2.3.1.8). Catalysed by phosphate acetyltransferase: pta (HRD69_11800).
2. Acetyl phosphate <=> Acetate. ATP + Acetate <=> ADP + Acetyl phosphate (R00315, EC 2.7.2.1). Catalysed by acetate kinase: ackA (HRD69_11805).

[Glycogen degradation, glycogen => glucose-6P (module M00855, complete in this genome)]
1. Starch <=> D-Glucose 1-phosphate. Starch + Orthophosphate <=> Amylose + D-Glucose 1-phosphate (R02111, EC 2.4.1.1). Catalysed by glycogen phosphorylase: glgP (HRD69_06425), malP (HRD69_06465); 4-alpha-glucanotransferase: malQ (HRD69_06470); glycogen debranching enzyme: glgX (HRD69_06410).
2. D-Glucose 1-phosphate <=> D-Glucose 6-phosphate (R08639, EC 5.4.2.2). Catalysed by phosphoglucomutase: pgm (HRD69_11465).

[Proline degradation, proline => glutamate (module M00970, complete in this genome)]
1. L-Proline <=> (S)-1-Pyrroline-5-carboxylate. L-Proline + Quinone <=> (S)-1-Pyrroline-5-carboxylate + Hydroquinone (R01253, EC 1.5.5.2). Catalysed by RHH-type transcriptional regulator, proline utilization regulon repressor / proline dehydrogenase / delta 1-pyrroline-5-carboxylate dehydrogenase: putA (HRD69_13860).
2. (S)-1-Pyrroline-5-carboxylate <=> L-Glutamate 5-semialdehyde. L-Glutamate 5-semialdehyde <=> (S)-1-Pyrroline-5-carboxylate + H2O (R03314). Non-enzymatic.
3. L-Glutamate 5-semialdehyde <=> L-Glutamate. L-Glutamate 5-semialdehyde + NADP+ + H2O <=> L-Glutamate + NADPH + H+ (R13148, EC 1.2.1.88). Catalysed by RHH-type transcriptional regulator, proline utilization regulon repressor / proline dehydrogenase / delta 1-pyrroline-5-carboxylate dehydrogenase: putA.

[GDP-L-Fuc biosynthesis, GDP-Man => GDP-L-Fuc (module M01016, complete in this genome)]
1. GDP-mannose <=> GDP-4-dehydro-6-deoxy-D-mannose. GDP-mannose <=> GDP-4-dehydro-6-deoxy-D-mannose + H2O (R00888, EC 4.2.1.47). Catalysed by GDPmannose 4,6-dehydratase: gmd (HRD69_10910), gmd (HRD69_10940).
2. GDP-4-dehydro-6-deoxy-D-mannose <=> GDP-L-fucose. GDP-L-fucose + NADP+ <=> GDP-4-dehydro-6-deoxy-D-mannose + NADPH + H+ (R05692, EC 1.1.1.271). Catalysed by GDP-L-fucose synthase: HRD69_10915.

[UDP-ManNAcA biosynthesis, UDP-GlcNAc => UDP-ManNAcA (module M01014, complete in this genome)]
1. UDP-N-acetyl-alpha-D-glucosamine <=> UDP-N-acetyl-D-mannosamine (R00420, EC 5.1.3.14). Catalysed by UDP-N-acetylglucosamine 2-epimerase (non-hydrolysing): wecB (HRD69_04330).
2. UDP-N-acetyl-D-mannosamine <=> UDP-N-acetyl-D-mannosaminouronate. UDP-N-acetyl-D-mannosamine + 2 NAD+ + H2O <=> UDP-N-acetyl-D-mannosaminouronate + 2 NADH + 2 H+ (R03317, EC 1.1.1.336). Catalysed by UDP-N-acetyl-D-mannosaminuronic acid dehydrogenase: wecC (HRD69_04325).

[Cobalamin biosynthesis, anaerobic, uroporphyrinogen III => sirohydrochlorin => cobyrinate a,c-diamide (module M00924, partly present)]
1. Uroporphyrinogen III <=> Precorrin 2. Reaction R03194 (cobA, hemX), as in step 6 of module M00846.
2. Precorrin 2 <=> Sirohydrochlorin. Reaction R03947 (cobA), as in step 7 of module M00846.
3. Sirohydrochlorin <=> Cobalt-sirohydrochlorin. Sirohydrochlorin + Cobalt ion <=> Cobalt-sirohydrochlorin + 2 H+ (R05807, EC 4.99.1.3). Catalysed by sirohydrochlorin cobaltochelatase: HRD69_13230.
4. Cobalt-sirohydrochlorin <=> Cobalt-factor III. Cobalt-sirohydrochlorin + S-Adenosyl-L-methionine <=> Cobalt-factor III + S-Adenosyl-L-homocysteine (R05808, EC 2.1.1.151). Catalysed by precorrin-2/cobalt-factor-2 C20-methyltransferase: HRD69_13235.
5. Cobalt-factor III <=> Cobalt-precorrin 4. S-Adenosyl-L-methionine + Cobalt-factor III + Reduced acceptor <=> S-Adenosyl-L-homocysteine + Cobalt-precorrin 4 + Acceptor (R11580, EC 2.1.1.272). Catalysed by precorrin-3B C17-methyltransferase / cobalt-factor III methyltransferase: HRD69_13220.
6. Cobalt-precorrin 4 <=> Cobalt-precorrin 5A. Cobalt-precorrin 4 + S-Adenosyl-L-methionine <=> Cobalt-precorrin 5A + S-Adenosyl-L-homocysteine (R05810, EC 2.1.1.271). Catalysed by precorrin-4/cobalt-precorrin-4 C11-methyltransferase: HRD69_13210.
7. Cobalt-precorrin 5A <=> Cobalt-precorrin 5B. Cobalt-precorrin 5A + H2O <=> Cobalt-precorrin 5B + Acetaldehyde (R07772, EC 3.7.1.12). Catalysed by cobalt-precorrin 5A hydrolase: cbiG (HRD69_13215).
8. Cobalt-precorrin 5B <=> Cobalt-precorrin 6. Cobalt-precorrin 5B + S-Adenosyl-L-methionine <=> Cobalt-precorrin 6 + S-Adenosyl-L-homocysteine (R07773, EC 2.1.1.195). Catalysed by cobalt-precorrin-5B (C1)-methyltransferase: HRD69_13195.
9. Cobalt-precorrin 6 <=> Cobalt-dihydro-precorrin 6. Cobalt-precorrin 6 + NADH + H+ <=> Cobalt-dihydro-precorrin 6 + NAD+ (R05812, EC 1.3.1.106). Catalysed by precorrin-6A/cobalt-precorrin-6A reductase: HRD69_13225.
10. Cobalt-dihydro-precorrin 6 <=> Cobalt-precorrin 7. Cobalt-dihydro-precorrin 6 + S-Adenosyl-L-methionine <=> Cobalt-precorrin 7 + S-Adenosyl-L-homocysteine + CO2 (R07774, EC 2.1.1.196). Catalysed by cobalt-precorrin-6B (C15)-methyltransferase: HRD69_13205.
11. Cobalt-precorrin 7 <=> Cobalt-precorrin 8. Cobalt-precorrin 7 + S-Adenosyl-L-methionine <=> Cobalt-precorrin 8 + S-Adenosyl-L-homocysteine (R07775, EC 2.1.1.289). Catalysed by cobalt-precorrin-7 (C5)-methyltransferase: HRD69_13200.
12. Cobalt-precorrin 8 <=> Cobyrinate (R05814, EC 5.4.99.60). Catalysed by precorrin-8X/cobalt-precorrin-8 methylmutase: HRD69_13190.
13. Cobyrinate <=> Cob(II)yrinate a,c diamide. Cobyrinate + 2 L-Glutamine + 2 ATP + 2 H2O <=> Cob(II)yrinate a,c diamide + 2 L-Glutamate + 2 ADP + 2 Orthophosphate (R05815, EC 6.3.5.11). Catalysed by cobyrinic acid a,c-diamide synthase: HRD69_13180.

[Reductive pentose phosphate cycle (Calvin cycle) (module M00165, partly present)]
1. CO2 + D-Ribulose 1,5-bisphosphate <=> 3-Phospho-D-glycerate. Reaction R00024. No gene is listed for this step.
2. 3-Phospho-D-glycerate <=> 3-Phospho-D-glyceroyl phosphate. Reaction R01512 (pgk), as in step 7 of module M00001.
3. 3-Phospho-D-glyceroyl phosphate <=> D-Glyceraldehyde 3-phosphate. Reaction R01061 (gapA), as in step 6 of module M00001.
4. D-Glyceraldehyde 3-phosphate <=> Glycerone phosphate. Reaction R01015 (tpiA), as in step 5 of module M00001.
5. D-Glyceraldehyde 3-phosphate + Glycerone phosphate <=> D-Fructose 1,6-bisphosphate. Reaction R01068 (fbaA), as in step 4 of module M00001.
6. D-Fructose 1,6-bisphosphate <=> D-Fructose 6-phosphate. Reaction R00762 (glpX, fbp), as in step 8 of module M00003.
7. D-Fructose 6-phosphate + D-Glyceraldehyde 3-phosphate <=> D-Erythrose 4-phosphate + D-Xylulose 5-phosphate. Reaction R01067 (tkt, HRD69_09930, HRD69_09935), as in step 8 of module M00004.
8. D-Erythrose 4-phosphate + Glycerone phosphate <=> Sedoheptulose 1,7-bisphosphate. Sedoheptulose 1,7-bisphosphate <=> Glycerone phosphate + D-Erythrose 4-phosphate (R01829, EC 4.1.2.13). Catalysed by fructose-bisphosphate aldolase, class II: fbaA.
9. From the product of step 7: D-Erythrose 4-phosphate + D-Fructose 6-phosphate <=> Sedoheptulose 7-phosphate + D-Glyceraldehyde 3-phosphate. Reaction R08575 (tal, HRD69_11015), as in step 7 of module M00004.
10. From the product of step 8: Sedoheptulose 1,7-bisphosphate <=> Sedoheptulose 7-phosphate. Reaction R01845. No gene is listed for this step.
11. Sedoheptulose 7-phosphate + D-Glyceraldehyde 3-phosphate <=> D-Ribose 5-phosphate + D-Xylulose 5-phosphate. Reaction R01641 (tkt, HRD69_09930, HRD69_09935), as in step 6 of module M00004.
12. D-Ribose 5-phosphate <=> D-Ribulose 5-phosphate. Reaction R01056 (rpiA, rpiB), as in step 5 of module M00004.
13. From the product of step 11: D-Xylulose 5-phosphate <=> D-Ribulose 5-phosphate. Reaction R01529 (rpe), as in step 4 of module M00004.
14. D-Ribulose 5-phosphate <=> D-Ribulose 1,5-bisphosphate. ATP + D-Ribulose 5-phosphate <=> ADP + D-Ribulose 1,5-bisphosphate (R01523, EC 2.7.1.19). Catalysed by phosphoribulokinase: HRD69_06715.

[Reductive citrate cycle (Arnon-Buchanan cycle) (module M00173, partly present)]
1. Acetyl-CoA <=> Pyruvate. Reaction R01196 (nifJ), as in the alternative to steps 1-3 of module M00307. Alternatively: Reaction R10866 (nifJ), as in the alternative to steps 1-3 of module M00307.
2. Pyruvate <=> Phosphoenolpyruvate. ATP + Pyruvate + H2O <=> AMP + Phosphoenolpyruvate + Orthophosphate (R00199, EC 2.7.9.2). Catalysed by pyruvate, water dikinase: ppsA (HRD69_16350).
3. Phosphoenolpyruvate <=> Oxaloacetate. Orthophosphate + Oxaloacetate <=> H2O + Phosphoenolpyruvate + CO2 (R00345, EC 4.1.1.31). Catalysed by phosphoenolpyruvate carboxylase: ppc (HRD69_04750).
4. Oxaloacetate <=> (S)-Malate. Reaction R00342 (mdh), as in step 10 of module M00009.
5. (S)-Malate <=> Fumarate. Reaction R01082 (HRD69_09905, fumC), as in step 9 of module M00009.
6. Fumarate <=> Succinate. Reaction R02164 (sdhA, HRD69_11585, sdhC, sdhD, frdA, HRD69_07675, frdC, frdD), as in step 8 of module M00009.
7. Succinate <=> Succinyl-CoA. Reaction R00405 (sucD, sucC), as in step 7 of module M00009.
8. Succinyl-CoA <=> 2-Oxoglutarate. Reaction R01197. No gene is listed for this step.
9. 2-Oxoglutarate <=> Isocitrate. Reaction R00267 (icd), as in step 3 of module M00009.
10. Isocitrate <=> cis-Aconitate. Reaction R01900 (acnA, acnB), as in step 2 of module M00009.
11. cis-Aconitate <=> Citrate. Reaction R01325 (acnA, acnB), as in step 2 of module M00009.
12. Citrate <=> (3S)-Citryl-CoA. Reaction R01322. No gene is listed for this step.
13. (3S)-Citryl-CoA <=> Oxaloacetate + Acetyl-CoA. Reaction R00354. No gene is listed for this step.

[C5 isoprenoid biosynthesis, non-mevalonate pathway (module M00096, partly present)]
1. D-Glyceraldehyde 3-phosphate + Pyruvate <=> 1-Deoxy-D-xylulose 5-phosphate. Pyruvate + D-Glyceraldehyde 3-phosphate <=> 1-Deoxy-D-xylulose 5-phosphate + CO2 (R05636, EC 2.2.1.7). Catalysed by 1-deoxy-D-xylulose-5-phosphate synthase: dxs (HRD69_10535).
2. 1-Deoxy-D-xylulose 5-phosphate <=> 2-C-Methyl-D-erythritol 4-phosphate. 2-C-Methyl-D-erythritol 4-phosphate + NADP+ <=> 1-Deoxy-D-xylulose 5-phosphate + NADPH + H+ (R05688, EC 1.1.1.267). Catalysed by 1-deoxy-D-xylulose-5-phosphate reductoisomerase: ispC (HRD69_00385).
3. 2-C-Methyl-D-erythritol 4-phosphate <=> 4-(Cytidine 5'-diphospho)-2-C-methyl-D-erythritol. 2-C-Methyl-D-erythritol 4-phosphate + CTP <=> 4-(Cytidine 5'-diphospho)-2-C-methyl-D-erythritol + Diphosphate (R05633, EC 2.7.7.60). Catalysed by 2-C-methyl-D-erythritol 4-phosphate cytidylyltransferase: ispD (HRD69_09620).
4. 4-(Cytidine 5'-diphospho)-2-C-methyl-D-erythritol <=> 2-Phospho-4-(cytidine 5'-diphospho)-2-C-methyl-D-erythritol. 4-(Cytidine 5'-diphospho)-2-C-methyl-D-erythritol + ATP <=> 2-Phospho-4-(cytidine 5'-diphospho)-2-C-methyl-D-erythritol + ADP (R05634, EC 2.7.1.148). Catalysed by 4-diphosphocytidyl-2-C-methyl-D-erythritol kinase: ispE (HRD69_16765).
5. 2-Phospho-4-(cytidine 5'-diphospho)-2-C-methyl-D-erythritol <=> 2-C-Methyl-D-erythritol 2,4-cyclodiphosphate. 2-Phospho-4-(cytidine 5'-diphospho)-2-C-methyl-D-erythritol <=> 2-C-Methyl-D-erythritol 2,4-cyclodiphosphate + CMP (R05637, EC 4.6.1.12). Catalysed by 2-C-methyl-D-erythritol 2,4-cyclodiphosphate synthase: ispF (HRD69_09625).
6. 2-C-Methyl-D-erythritol 2,4-cyclodiphosphate <=> 1-Hydroxy-2-methyl-2-butenyl 4-diphosphate. 2-C-Methyl-D-erythritol 2,4-cyclodiphosphate + 2 Reduced ferredoxin <=> 1-Hydroxy-2-methyl-2-butenyl 4-diphosphate + H2O + 2 Oxidized ferredoxin (R08689, EC 1.17.7.1). Catalysed by (E)-4-hydroxy-3-methylbut-2-enyl-diphosphate synthase: ispG (HRD69_19890). Alternatively: 1-Hydroxy-2-methyl-2-butenyl 4-diphosphate + H2O + Oxidized flavodoxin <=> 2-C-Methyl-D-erythritol 2,4-cyclodiphosphate + Reduced flavodoxin (R10859, EC 1.17.7.3). Catalysed by (E)-4-hydroxy-3-methylbut-2-enyl-diphosphate synthase: ispG.
7. 1-Hydroxy-2-methyl-2-butenyl 4-diphosphate <=> Isopentenyl diphosphate. 1-Hydroxy-2-methyl-2-butenyl 4-diphosphate + 2 Reduced ferredoxin + 2 H+ <=> Isopentenyl diphosphate + 2 Oxidized ferredoxin + H2O (R05884, EC 1.17.7.4). Catalysed by 4-hydroxy-3-methylbut-2-en-1-yl diphosphate reductase: ispH (HRD69_08850).
8. Isopentenyl diphosphate <=> Dimethylallyl diphosphate. Reaction R01123. No gene is listed for this step.

[Pimeloyl-ACP biosynthesis, BioC-BioH pathway, malonyl-ACP => pimeloyl-ACP (module M00572, partly present)]
1. Malonyl-[acyl-carrier protein] <=> Malonyl-[acp] methyl ester. S-Adenosyl-L-methionine + Malonyl-[acyl-carrier protein] <=> S-Adenosyl-L-homocysteine + Malonyl-[acp] methyl ester (R09543, EC 2.1.1.197). Catalysed by malonyl-CoA O-methyltransferase: bioC (HRD69_12345).
2. Malonyl-[acp] methyl ester <=> 3-Ketoglutaryl-[acp] methyl ester. Malonyl-[acp] methyl ester + Malonyl-[acyl-carrier protein] <=> 3-Ketoglutaryl-[acp] methyl ester + CO2 + Acyl-carrier protein (R10115, EC 2.3.1.179, 2.3.1.41). Catalysed by 3-oxoacyl-[acyl-carrier-protein] synthase I: fabB; 3-oxoacyl-[acyl-carrier-protein] synthase II: HRD69_09745, fabF.
3. 3-Ketoglutaryl-[acp] methyl ester <=> 3-Hydroxyglutaryl-[acp] methyl ester. 3-Ketoglutaryl-[acp] methyl ester + NADPH + H+ <=> 3-Hydroxyglutaryl-[acp] methyl ester + NADP+ (R10116, EC 1.1.1.100). Catalysed by 3-oxoacyl-[acyl-carrier protein] reductase: HRD69_09760, HRD69_15820, fabG.
4. 3-Hydroxyglutaryl-[acp] methyl ester <=> Enoylglutaryl-[acp] methyl ester. 3-Hydroxyglutaryl-[acp] methyl ester <=> Enoylglutaryl-[acp] methyl ester + H2O (R10117, EC 4.2.1.59). Catalysed by 3-hydroxyacyl-[acyl-carrier-protein] dehydratase: fabZ.
5. Enoylglutaryl-[acp] methyl ester <=> Glutaryl-[acp] methyl ester. Reaction R10118. No gene is listed for this step.
6. Glutaryl-[acp] methyl ester <=> 3-Ketopimeloyl-[acp] methyl ester. Glutaryl-[acp] methyl ester + Malonyl-[acyl-carrier protein] <=> 3-Ketopimeloyl-[acp] methyl ester + CO2 + Acyl-carrier protein (R10119, EC 2.3.1.179, 2.3.1.41). Catalysed by 3-oxoacyl-[acyl-carrier-protein] synthase I: fabB; 3-oxoacyl-[acyl-carrier-protein] synthase II: HRD69_09745, fabF.
7. 3-Ketopimeloyl-[acp] methyl ester <=> 3-Hydroxypimeloyl-[acp] methyl ester. 3-Ketopimeloyl-[acp] methyl ester + NADPH + H+ <=> 3-Hydroxypimeloyl-[acp] methyl ester + NADP+ (R10120, EC 1.1.1.100). Catalysed by 3-oxoacyl-[acyl-carrier protein] reductase: HRD69_09760, HRD69_15820, fabG.
8. 3-Hydroxypimeloyl-[acp] methyl ester <=> Enoylpimeloyl-[acp] methyl ester. 3-Hydroxypimeloyl-[acp] methyl ester <=> Enoylpimeloyl-[acp] methyl ester + H2O (R10121, EC 4.2.1.59). Catalysed by 3-hydroxyacyl-[acyl-carrier-protein] dehydratase: fabZ.
9. Enoylpimeloyl-[acp] methyl ester <=> Pimeloyl-[acyl-carrier protein] methyl ester. Reaction R10122. No gene is listed for this step.
10. Pimeloyl-[acyl-carrier protein] methyl ester <=> Pimeloyl-[acyl-carrier protein]. Pimeloyl-[acyl-carrier protein] methyl ester + H2O <=> Pimeloyl-[acyl-carrier protein] + Methanol (R09725, EC 3.1.1.85). Catalysed by pimeloyl-[acyl-carrier protein] methyl ester esterase: bioH (HRD69_06485).

[Cobalamin biosynthesis, aerobic, uroporphyrinogen III => precorrin 2 => cobyrinate a,c-diamide (module M00925, partly present)]
1. Uroporphyrinogen III <=> Precorrin 2. Reaction R03194 (cobA, hemX), as in step 6 of module M00846.
2. Precorrin 2 <=> Precorrin 3A. S-Adenosyl-L-methionine + Precorrin 2 <=> S-Adenosyl-L-homocysteine + Precorrin 3A + H+ (R03948, EC 2.1.1.130). Catalysed by precorrin-2/cobalt-factor-2 C20-methyltransferase: HRD69_13235.
3. Precorrin 3A <=> Precorrin 3B. Reaction R05217. No gene is listed for this step.
4. Precorrin 3B <=> Precorrin 4. S-Adenosyl-L-methionine + Precorrin 3B <=> S-Adenosyl-L-homocysteine + Precorrin 4 (R05180, EC 2.1.1.131). Catalysed by precorrin-3B C17-methyltransferase / cobalt-factor III methyltransferase: HRD69_13220.
5. Precorrin 4 <=> Precorrin 5. S-Adenosyl-L-methionine + Precorrin 4 <=> S-Adenosyl-L-homocysteine + Precorrin 5 (R05181, EC 2.1.1.133). Catalysed by precorrin-4/cobalt-precorrin-4 C11-methyltransferase: HRD69_13210.
6. Precorrin 5 <=> Precorrin 6X. Reaction R05219. No gene is listed for this step.
7. Precorrin 6X <=> Precorrin 6Y. Precorrin 6Y + NADP+ <=> Precorrin 6X + NADPH + H+ (R05150, EC 1.3.1.54). Catalysed by precorrin-6A/cobalt-precorrin-6A reductase: HRD69_13225.
8. Precorrin 6Y <=> Precorrin 8X. Reaction R05149. No gene is listed for this step.
9. Precorrin 8X <=> Hydrogenobyrinate (R05177, EC 5.4.99.61). Catalysed by precorrin-8X/cobalt-precorrin-8 methylmutase: HRD69_13190.
10. Hydrogenobyrinate <=> Hydrogenobyrinate a,c diamide. Hydrogenobyrinate + 2 L-Glutamine + 2 ATP + 2 H2O <=> Hydrogenobyrinate a,c diamide + 2 Orthophosphate + 2 L-Glutamate + 2 ADP (R05224, EC 6.3.5.9). Catalysed by cobyrinic acid a,c-diamide synthase: HRD69_13180.
11. Hydrogenobyrinate a,c diamide <=> Cob(II)yrinate a,c diamide. Reaction R05227. No gene is listed for this step.

[Tryptophan biosynthesis, chorismate => tryptophan (module M00023, partly present)]
1. Chorismate <=> Anthranilate. Chorismate + Ammonia <=> Anthranilate + Pyruvate + H2O (R00985, EC 4.1.3.27). Catalysed by anthranilate synthase component I: HRD69_15180. Alternatively: Chorismate + L-Glutamine <=> Anthranilate + Pyruvate + L-Glutamate (R00986, EC 4.1.3.27). Catalysed by anthranilate synthase component I: HRD69_15180.
2. Anthranilate <=> N-(5-Phospho-D-ribosyl)anthranilate. Reaction R01073. No gene is listed for this step.
3. N-(5-Phospho-D-ribosyl)anthranilate <=> 1-(2-Carboxyphenylamino)-1-deoxy-D-ribulose 5-phosphate (R03509, EC 5.3.1.24). Catalysed by indole-3-glycerol phosphate synthase / phosphoribosylanthranilate isomerase: trpCF (HRD69_15170).
4. 1-(2-Carboxyphenylamino)-1-deoxy-D-ribulose 5-phosphate <=> Indoleglycerol phosphate. 1-(2-Carboxyphenylamino)-1-deoxy-D-ribulose 5-phosphate <=> Indoleglycerol phosphate + CO2 + H2O (R03508, EC 4.1.1.48). Catalysed by indole-3-glycerol phosphate synthase / phosphoribosylanthranilate isomerase: trpCF.
5. Indoleglycerol phosphate <=> L-Tryptophan. L-Serine + Indoleglycerol phosphate <=> L-Tryptophan + D-Glyceraldehyde 3-phosphate + H2O (R02722, EC 4.2.1.20). Catalysed by tryptophan synthase alpha chain: trpA (HRD69_15160); tryptophan synthase beta chain: trpB (HRD69_15165).

[Methylcitrate cycle (module M00982, partly present)]
1. Oxaloacetate + Propanoyl-CoA <=> 2-Methylcitrate. Reaction R00931. No gene is listed for this step.
2. 2-Methylcitrate <=> 2-Methyl-trans-aconitate. Reaction R11263. No gene is listed for this step.
3. 2-Methyl-trans-aconitate <=> (Z)-But-2-ene-1,2,3-tricarboxylate. Reaction R11264. No gene is listed for this step.
4. (Z)-But-2-ene-1,2,3-tricarboxylate <=> (2S,3R)-3-Hydroxybutane-1,2,3-tricarboxylate. (2S,3R)-3-Hydroxybutane-1,2,3-tricarboxylate <=> (Z)-But-2-ene-1,2,3-tricarboxylate + H2O (R04425, EC 4.2.1.99). Catalysed by aconitate hydratase 2 / 2-methylisocitrate dehydratase: acnB; aconitate hydratase A / 2-methylisocitrate dehydratase: acnA.
5. (2S,3R)-3-Hydroxybutane-1,2,3-tricarboxylate <=> Succinate. (2S,3R)-3-Hydroxybutane-1,2,3-tricarboxylate <=> Pyruvate + Succinate (R00409, EC 4.1.3.30). Catalysed by isocitrate/methylisocitrate lyase: aceA.
6. Succinate <=> Fumarate. Reaction R02164 (sdhA, HRD69_11585, sdhC, sdhD, frdA, HRD69_07675, frdC, frdD), as in step 8 of module M00009.
7. Fumarate <=> (S)-Malate. Reaction R01082 (HRD69_09905, fumC), as in step 9 of module M00009.
8. (S)-Malate <=> Oxaloacetate. Reaction R00342 (mdh), as in step 10 of module M00009.

[Cysteine biosynthesis, methionine => cysteine (module M00609, partly present)]
1. L-Methionine <=> S-Adenosyl-L-methionine. Reaction R00177 (metK), as in step 1 of module M00034.
2. S-Adenosyl-L-methionine <=> S-Adenosyl-L-homocysteine. Reaction R10404. No gene is listed for this step.
3. S-Adenosyl-L-homocysteine <=> S-Ribosyl-L-homocysteine. S-Adenosyl-L-homocysteine + H2O <=> S-Ribosyl-L-homocysteine + Adenine (R00194, EC 3.2.2.9). Catalysed by adenosylhomocysteine nucleosidase: mtnN.
4. S-Ribosyl-L-homocysteine <=> L-Homocysteine. S-Ribosyl-L-homocysteine <=> (S)-4,5-Dihydroxypentane-2,3-dione + L-Homocysteine (R01291, EC 4.4.1.21). Catalysed by S-ribosylhomocysteine lyase: luxS (HRD69_10020).
5. L-Homocysteine <=> L-Cystathionine. Reaction R10305. No gene is listed for this step.
6. L-Cystathionine <=> L-Cysteine. Reaction R01001 (HRD69_18285), as in step 2 of module M00338.

[Adenine ribonucleotide degradation, AMP => Urate (module M00958, partly present)]
1. AMP <=> IMP. Reaction R00181. No gene is listed for this step.
2. IMP <=> Inosine. IMP + H2O <=> Inosine + Orthophosphate (R01126, EC 3.1.3.5, 3.1.3.-). Catalysed by 5'-nucleotidase: HRD69_11395; 5'/3'-nucleotidase: surE (HRD69_09635); 5'-nucleotidase / UDP-sugar diphosphatase: HRD69_11045; GMP/IMP 5'-nucleotidase: yrfG (HRD69_06550).
3. From the substrate of step 1: AMP <=> Adenosine. AMP + H2O <=> Adenosine + Orthophosphate (R00183, EC 3.1.3.5). Catalysed by 5'-nucleotidase: HRD69_11395; 5'/3'-nucleotidase: surE; 5'-nucleotidase / UDP-sugar diphosphatase: HRD69_11045.
4. Adenosine <=> Inosine. Adenosine + H2O <=> Inosine + Ammonia (R01560, EC 3.5.4.4). Catalysed by adenosine deaminase: add (HRD69_15550); purine-nucleoside/S-methyl-5'-thioadenosine phosphorylase / adenosine deaminase: pgeF.
5. Inosine <=> Hypoxanthine. Inosine + Orthophosphate <=> Hypoxanthine + alpha-D-Ribose 1-phosphate (R01863, EC 2.4.2.1). Catalysed by purine-nucleoside phosphorylase: xapA (HRD69_13295); purine-nucleoside phosphorylase: deoD (HRD69_08635); purine-nucleoside/S-methyl-5'-thioadenosine phosphorylase / adenosine deaminase: pgeF; purine/pyrimidine-nucleoside phosphorylase: ppnP (HRD69_10395).
6. Hypoxanthine <=> Xanthine. Reaction R01768 or R01769. No gene is listed for this step.
7. Xanthine <=> Urate. Reaction R02103 or R02107. No gene is listed for this step.

[GABA (gamma-Aminobutyrate) shunt (module M00027, partly present)]
1. L-Glutamate <=> 4-Aminobutanoate. L-Glutamate <=> 4-Aminobutanoate + CO2 (R00261, EC 4.1.1.15). Catalysed by glutamate decarboxylase: HRD69_15790.
2. 4-Aminobutanoate <=> Succinate semialdehyde. Reaction R01648 or R10178. No gene is listed for this step.
3. Succinate semialdehyde <=> Succinate. Succinate semialdehyde + NAD+ + H2O <=> Succinate + NADH + H+ (R00713, EC 1.2.1.16). Catalysed by succinate-semialdehyde dehydrogenase / glutarate-semialdehyde dehydrogenase: HRD69_03135. Alternatively: Succinate semialdehyde + NADP+ + H2O <=> Succinate + NADPH + H+ (R00714, EC 1.2.1.16, 1.2.1.79). Catalysed by succinate-semialdehyde dehydrogenase / glutarate-semialdehyde dehydrogenase: HRD69_03135.

[Isoleucine biosynthesis, pyruvate => 2-oxobutanoate (module M00535, partly present)]
1. Pyruvate <=> (R)-2-Methylmalate. Reaction R07399. No gene is listed for this step.
2. (R)-2-Methylmalate <=> 2-Methylmaleate. (R)-2-Methylmalate <=> 2-Methylmaleate + H2O (R03896, EC 4.2.1.35). Catalysed by 3-isopropylmalate/(R)-2-methylmalate dehydratase large subunit: leuC; 3-isopropylmalate/(R)-2-methylmalate dehydratase small subunit: leuD.
3. 2-Methylmaleate <=> D-erythro-3-Methylmalate. 2-Methylmaleate + H2O <=> D-erythro-3-Methylmalate (R03898, EC 4.2.1.35). Catalysed by 3-isopropylmalate/(R)-2-methylmalate dehydratase large subunit: leuC; 3-isopropylmalate/(R)-2-methylmalate dehydratase small subunit: leuD.
4. D-erythro-3-Methylmalate <=> 2-Oxobutanoate. 2-Oxobutanoate + CO2 + NADH + H+ <=> D-erythro-3-Methylmalate + NAD+ (R00994, EC 1.1.1.85). Catalysed by 3-isopropylmalate dehydrogenase: leuB.

[Thiamine salvage pathway, HMP/HET => TMP (module M00899, partly present)]
1. 5-(2-Hydroxyethyl)-4-methylthiazole <=> 4-Methyl-5-(2-phosphooxyethyl)thiazole. Reaction R04448. No gene is listed for this step.
2. New starting compound: 4-Amino-5-hydroxymethyl-2-methylpyrimidine <=> 4-Amino-2-methyl-5-(phosphooxymethyl)pyrimidine. ATP + 4-Amino-5-hydroxymethyl-2-methylpyrimidine <=> ADP + 4-Amino-2-methyl-5-(phosphooxymethyl)pyrimidine (R03471, EC 2.7.1.49). Catalysed by hydroxymethylpyrimidine/phosphomethylpyrimidine kinase: thiD.
3. 4-Amino-2-methyl-5-(phosphooxymethyl)pyrimidine <=> 4-Amino-5-hydroxymethyl-2-methylpyrimidine diphosphate. Reaction R04509 (thiD), as in step 7 of module M00127.
4. 4-Amino-5-hydroxymethyl-2-methylpyrimidine diphosphate + 4-Methyl-5-(2-phosphooxyethyl)thiazole <=> Thiamin monophosphate. 4-Amino-5-hydroxymethyl-2-methylpyrimidine diphosphate + 4-Methyl-5-(2-phosphooxyethyl)thiazole <=> Diphosphate + Thiamin monophosphate (R03223, EC 2.5.1.3). Catalysed by thiamine-phosphate pyrophosphorylase: thiE.

[GDP-DDmanHep biosynthesis, sedoheptulose-7P => GDP-DDmanHep (module M01028, partly present)]
1. Sedoheptulose 7-phosphate <=> D-glycero-alpha-D-manno-Heptose 7-phosphate (R09769, EC 5.3.1.28). Catalysed by D-sedoheptulose 7-phosphate isomerase: lpcA, HRD69_11005.
2. D-glycero-alpha-D-manno-Heptose 7-phosphate <=> D-glycero-alpha-D-manno-Heptose 1,7-bisphosphate. D-glycero-alpha-D-manno-Heptose 7-phosphate + ATP <=> D-glycero-alpha-D-manno-Heptose 1,7-bisphosphate + ADP (R09770, EC 2.7.1.168). Catalysed by D-glycero-alpha-D-manno-heptose-7-phosphate kinase: HRD69_10995.
3. D-glycero-alpha-D-manno-Heptose 1,7-bisphosphate <=> D-glycero-alpha-D-manno-Heptose 1-phosphate. D-glycero-alpha-D-manno-Heptose 1,7-bisphosphate + H2O <=> D-glycero-alpha-D-manno-Heptose 1-phosphate + Orthophosphate (R09771, EC 3.1.3.83). Catalysed by D-glycero-D-manno-heptose 1,7-bisphosphate phosphatase: gmhB, HRD69_11010.
4. D-glycero-alpha-D-manno-Heptose 1-phosphate <=> GDP-D-glycero-alpha-D-manno-heptose. Reaction R09772. No gene is listed for this step.

[C10-C20 isoprenoid biosynthesis, bacteria (module M00364, partly present)]
1. Dimethylallyl diphosphate + Isopentenyl diphosphate <=> Geranyl diphosphate. Dimethylallyl diphosphate + Isopentenyl diphosphate <=> Diphosphate + Geranyl diphosphate (R01658, EC 2.5.1.1). Catalysed by farnesyl diphosphate synthase: ispA (HRD69_10540).
2. Geranyl diphosphate + Isopentenyl diphosphate <=> trans,trans-Farnesyl diphosphate. Geranyl diphosphate + Isopentenyl diphosphate <=> Diphosphate + trans,trans-Farnesyl diphosphate (R02003, EC 2.5.1.10). Catalysed by farnesyl diphosphate synthase: ispA.
3. trans,trans-Farnesyl diphosphate + Isopentenyl diphosphate <=> Geranylgeranyl diphosphate. Reaction R02061. No gene is listed for this step.

[Acylglycerol degradation (module M00098, partly present)]
1. Triacylglycerol <=> 1,2-Diacyl-sn-glycerol. Triacylglycerol + H2O <=> 1,2-Diacyl-sn-glycerol + Fatty acid (R02250, EC 3.1.1.3). Catalysed by triacylglycerol lipase: HRD69_14530.
2. 1,2-Diacyl-sn-glycerol <=> 1-Acylglycerol. 1,2-Diacyl-sn-glycerol + H2O <=> 1-Acylglycerol + Fatty acid (R02687, EC 3.1.1.3). Catalysed by triacylglycerol lipase: HRD69_14530.
3. 1-Acylglycerol <=> Glycerol. Reaction R01351. No gene is listed for this step.

[Guanine ribonucleotide degradation, GMP => Urate (module M00959, partly present)]
1. GMP <=> Guanosine. GMP + H2O <=> Guanosine + Orthophosphate (R01227, EC 3.1.3.5, 3.1.3.-). Catalysed by 5'-nucleotidase: HRD69_11395; 5'/3'-nucleotidase: surE; 5'-nucleotidase / UDP-sugar diphosphatase: HRD69_11045; GMP/IMP 5'-nucleotidase: yrfG.
2. Guanosine <=> Guanine. Guanosine + Orthophosphate <=> Guanine + alpha-D-Ribose 1-phosphate (R02147, EC 2.4.2.1). Catalysed by purine-nucleoside phosphorylase: xapA; purine-nucleoside phosphorylase: deoD; purine-nucleoside/S-methyl-5'-thioadenosine phosphorylase / adenosine deaminase: pgeF; purine/pyrimidine-nucleoside phosphorylase: ppnP.
3. Guanine <=> Xanthine. Reaction R01676. No gene is listed for this step.
4. Xanthine <=> Urate. Reaction R02103 or R02107. No gene is listed for this step.
